One subsystem of AGORA2 Escherichia coli 99 1753, a genome-scale metabolic model of Escherichia coli 99 1753, version 2.01: 16 reactions and 37 genes.

- 2-Hydroxy-3-oxoadipate + CO2 ⇌ 2-Oxoglutarate + glyoxylate + H+ in the cytosol. 2-Hydroxy-3-oxoadipate glyoxylate-lyase (carboxylating), encoded by BB95_RS10090.
- 2 glyoxylate + H+ → 2-Hydroxy-3-oxopropanoate + CO2 in the cytosol. glyoxalate carboligase (EC 4.1.1.47), encoded by WP_001096881.1 or BB95_RS20255. MetaNetX MNXR2736.
- 3-hydroxypyruvate ⇌ 2-Hydroxy-3-oxopropanoate in the cytosol. hydroxypyruvate isomerase (EC 5.3.1.22), encoded by BB95_RS20250 or WP_000943570.1. MetaNetX MNXR3014.
- 2-Hydroxy-3-oxopropanoate + H+ + NADH → D-glycerate + NAD+ in the cytosol. tartronate semialdehyde reductase irreversible, encoded by (BB95_RS06015 or WP_001303675.1 or WP_000765822.1 or BB95_RS20245) or (BB95_RS06015 or WP_001303675.1 or WP_000765822.1 or BB95_RS20245).
- ATP + D-glycerate → D-Glycerate 2-phosphate + ADP + H+ in the cytosol. Glycerate Kinase (EC 2.7.1.165, 2.7.1.31), encoded by BB95_RS09210 or BB95_RS13560 or WP_001302086.1. KEGG R08572; MetaNetX MNXR100329.
- 2-Hydroxy-3-oxopropanoate + H+ + NADPH ⇌ D-glycerate + NADP+ in the cytosol. tartronate semialdehyde reductase, NADP (EC 1.1.1.60), encoded by (BB95_RS20245 or WP_000765822.1 or WP_001303675.1 or BB95_RS06015) or (BB95_RS06015 or WP_001303675.1 or WP_000765822.1 or BB95_RS20245). MetaNetX MNXR6034.
- glyoxylate + H2O + NAD+ → 2 H+ + NADH + oxalate(2-) in the cytosol. Glyoxylate Oxidase, encoded by WP_000115947.1 or WP_001075665.1 or WP_000048659.1 or WP_001301920.1 or WP_000153502.1. MetaNetX MNXR100304.
- CoA + H+ + L-malate ⇌ Acetyl-CoA + glyoxylate + H2O in the cytosol. Glyoxylate synthase, reversible (EC 2.3.3.9), encoded by 1005440.3.4714_44.peg. MetaNetX MNXR3388.
- Formate + NAD+ → CO2 + NADH in the cytosol. Formate Dehydrogenase (EC 1.2.1.2), encoded by BB95_RS14420 or (BB95_RS14435 or BB95_RS14430) or BB95_RS14425 or BB95_RS14220 or (BB95_RS02410 or BB95_RS02415) or BB95_RS02425 or BB95_RS02420 or BB95_RS02405. Rhea 15988; KEGG R00519; MetaNetX MNXR99475.
- glycolaldehyde + H2O + NAD+ ⇌ glycolate + 2 H+ + NADH in the cytosol. Glycolaldehyde dehydrogenase (EC 1.2.1.21), encoded by BB95_RS14675. MetaNetX MNXR2565.
- H+ + (S)-lactaldehyde + NADH ⇌ (S)-propane-1,2-diol + NAD+ in the cytosol. lacaldehyde reductase (S-propane-1,2-diol forming) (EC 1.1.1.77), encoded by (WP_000013588.1 or BB95_RS07515) or (WP_000013588.1 or BB95_RS07515). Rhea 15936; KEGG R02258; MetaNetX MNXR95714.
- 2-phosphonatoglycolate(3-) + H2O → glycolate + phosphate in the cytosol. Phosphoglycolate Phosphatase (EC 3.1.3.18), encoded by BB95_RS05075 or WP_000032691.1. MetaNetX MNXR4193.
- H+ + L-tartrate → CO2 + D-glycerate in the cytosol. (R,R)-tartrate carboxy-lyase (D-glycerate-forming), irreversible, encoded by BB95_RS12720 and BB95_RS12720.
- L-tartrate → H2O + Oxaloacetate in the cytosol. L(+)-tartrate dehydratase (EC 4.2.1.32), encoded by BB95_RS06310 or BB95_RS06315. MetaNetX MNXR8544.
- NAD+ + L-tartrate ⇌ H+ + NADH + Oxaloglycolate in the cytosol. tartrate dehydrogenase (EC 1.1.1.93), encoded by (BB95_RS12720 and BB95_RS12720) or (WP_000978495.1 or BB95_RS12720). MetaNetX MNXR93883.
- NAD+ + meso-Tartrate ⇌ H+ + NADH + Oxaloglycolate in the cytosol. meso-Tartaric acid:NAD+ oxidoreductase (EC 1.1.1.93), encoded by (BB95_RS12720 and BB95_RS12720) or (WP_000978495.1 or BB95_RS12720). MetaNetX MNXR7120.

Genes: BB95_RS10090, BB95_RS14420, BB95_RS14435, BB95_RS14430, BB95_RS14425, BB95_RS14220, BB95_RS02410, BB95_RS02415, BB95_RS02425, BB95_RS02420, BB95_RS02405, BB95_RS14675, WP_001096881.1, BB95_RS20255, WP_000115947.1, WP_001075665.1, WP_000048659.1, WP_001301920.1, WP_000153502.1, 1005440.3.4714_44.peg, BB95_RS09210, BB95_RS13560, WP_001302086.1, BB95_RS20250, WP_000943570.1, WP_000013588.1, BB95_RS07515, BB95_RS05075, WP_000032691.1, BB95_RS12720, BB95_RS06310, BB95_RS06315, WP_000978495.1, BB95_RS06015, WP_001303675.1, WP_000765822.1, BB95_RS20245

Subsystem: Glyoxylate and dicarboxylate metabolism